Lactobacillus crustorum strain MN047 (Tjmoutinho/Lactobacillus): One carbon pool by folate
Organism: Companilactobacillus crustorum
10 reactions and 6 genes.
The model file names no subsystems; reactions are grouped by the subsystem or pathway that their identifiers have in BiGG, VMH, KEGG or MetaCyc, so a group may be only a fragment of its pathway.

1. 5,10-methylenetetrahydrofolate:NADP+ oxidoreductase, EC 1.5.1.5
   NADP + 5-10-Methylenetetrahydrofolate ⇌ NADPH + 5-10-Methenyltetrahydrofolate  (cytosol)
   Genes: 392416_._4_._peg_._828 and 392416_._4_._peg_._828

2. 5,10-Methenyltetrahydrofolate 5-hydrolase(decyclizing), EC 3.5.4.9
   H2O + 5-10-Methenyltetrahydrofolate ⇌ H+ + 10-Formyltetrahydrofolate  (cytosol)
   Genes: 392416_._4_._peg_._1072 or (392416_._4_._peg_._828 and 392416_._4_._peg_._828)

3. Formate:tetrahydrofolate ligase (ADP-forming), EC 6.3.4.3
   ATP + Formate + Tetrahydrofolate ⇌ ADP + Phosphate + 10-Formyltetrahydrofolate  (cytosol)
   Genes: 392416_._4_._peg_._1072

4. rxn03005, EC 2.1.2.2
   2 H+ + Tetrahydrofolate + N-Formyl-GAR ⇌ H2O + 5-10-Methenyltetrahydrofolate + GAR  (cytosol)
   Genes: 392416_._4_._peg_._882

5. S-Aminomethyldihydrolipoylprotein:(6S)-tetrahydrofolate aminomethyltransferase (ammonia-forming), EC 2.1.2.10
   H2O + 5-10-Methenyltetrahydrofolate ⇌ H+ + 5-Formyltetrahydrofolate  (cytosol)
   Genes: 392416_._4_._peg_._882

6. 5-Formyltetrahydrofolate:L-glutamate N-formiminotransferase, EC 2.1.2.5
   L-Glutamate + 5-Formyltetrahydrofolate ⇌ H+ + Tetrahydrofolate + N-Formyl-L-glutamate  (cytosol)
   Genes: 392416_._4_._peg_._838

7. 5,6,7,8-Tetrahydrofolate:NADP+ oxidoreductase, EC 1.5.1.3
   NADP + Tetrahydrofolate ⇌ NADPH + H+ + Dihydrofolate  (cytosol)
   Genes: 392416_._4_._peg_._1126

8. Dihydrofolate:NADP+ oxidoreductase, EC 1.5.1.3
   NADP + Dihydrofolate ⇌ NADPH + H+ + Folate  (cytosol)
   Genes: 392416_._4_._peg_._1126

9. 5-Formyltetrahydrofolate cyclo-ligase (ADP-forming), EC 6.3.3.2
   ATP + 5-Formyltetrahydrofolate → ADP + Phosphate + 5-10-Methenyltetrahydrofolate  (cytosol)
   Genes: 392416_._4_._peg_._160

10. 5-methyltetrahydrofolate:NADP+ oxidoreductase, EC 1.5.1.20
   NADPH + H+ + 5-10-Methylenetetrahydrofolate → NADP + 5-Methyltetrahydrofolate  (cytosol)

Genes: 392416_._4_._peg_._828, 392416_._4_._peg_._838, 392416_._4_._peg_._1072, 392416_._4_._peg_._160, 392416_._4_._peg_._882, 392416_._4_._peg_._1126